EMBL GEMs Brochothrix thermosphacta DSM 20171 FSL F6 1036: Transport
Organism: Brochothrix thermosphacta DSM 20171 FSL F6 1036
95 reactions and 100 genes.
The model file names no subsystems; reactions are grouped by the subsystem or pathway that their identifiers have in BiGG, VMH, KEGG or MetaCyc, so a group may be only a fragment of its pathway.

reaction | equation | compartment | EC | gene rule | PMID
2  hydroxymethyl phenol transport inout via proton symport | H+ [extracellular space] + 2 Hydroxymethyl phenol [extracellular space] <-> H+ [cytosol] + 2 Hydroxymethyl phenol [cytosol] | several | - | - | -
L arabinitol transport via passive diffusion | L Arabinitol [extracellular space] <-> L Arabinitol [cytosol] | several | - | - | -
4 aminobenzoate extracellular to cytosol | 4-Aminobenzoate [extracellular space] <-> 4-Aminobenzoate [cytosol] | several | - | - | -
N-Acetyl-D-glucosamine transport via PEP:Pyr PTS | Phosphoenolpyruvate [cytosol] + N-Acetyl-D-glucosamine [extracellular space] -> N-Acetyl-D-glucosamine 6-phosphate [cytosol] + Pyruvate [cytosol] | several | - | ptsP and BFC19_RS04040 and WP_029091852.1 | -
Adenosine transport in via proton symport | Adenosine [extracellular space] + H+ [extracellular space] -> Adenosine [cytosol] + H+ [cytosol] | several | - | BFC19_RS08500 | -
L-arabinose transport via proton symport | L-Arabinose [extracellular space] + H+ [extracellular space] <-> L-Arabinose [cytosol] + H+ [cytosol] | several | - | WP_029091953.1 | -
Arbutin transport via PEPPyr PTS | Phosphoenolpyruvate [cytosol] + Arbutin [extracellular space] -> Arbutin 6-phosphate [cytosol] + Pyruvate [cytosol] | several | - | ptsP and BFC19_RS04040 and WP_029091053.1 | -
Beta Alanine transport in via proton symport | Beta-Alanine [extracellular space] + H+ [extracellular space] -> Beta-Alanine [cytosol] + H+ [cytosol] | several | - | BFC19_RS05520 | -
Calcium efflux  via ABC system | ATP [cytosol] + Calcium [cytosol] + H2O [cytosol] -> ADP [cytosol] + H+ [cytosol] + Phosphate [cytosol] + Calcium [extracellular space] | several | 3.6.3, 3.6.3.8 | WP_029092007.1 | -
Calcium transport inout via proton antiporter | Calcium [cytosol] + H+ [extracellular space] <-> H+ [cytosol] + Calcium [extracellular space] | several | - | - | -
Cadmium transport out via ABC system | ATP [cytosol] + Cadmium [cytosol] + H2O [cytosol] -> ADP [cytosol] + H+ [cytosol] + Phosphate [cytosol] + Cadmium [extracellular space] | several | 3.6.3.46 | WP_036026778.1 | -
Oligo-cellulose (6) transport via ABC system | ATP [cytosol] + H2O [cytosol] + Cellulose (n=6 repeating units) [extracellular space] -> ADP [cytosol] + H+ [cytosol] + Phosphate [cytosol] + Cellulose (n=6 repeating units) [cytosol] | several | - | - | -
Cellobiose transport via PEP:Pyr PTS | Phosphoenolpyruvate [cytosol] + Cellobiose [extracellular space] -> Pyruvate [periplasm] + 6pgg c [cytosol] | several | - | BFC19_RS09400 | -
Choline transport via ABC system | ATP [cytosol] + H2O [cytosol] + Choline [extracellular space] -> ADP [cytosol] + Choline [cytosol] + H+ [cytosol] + Phosphate [cytosol] | several | - | WP_029092085.1 and WP_029092086.1 | -
Chloride transport via proton antiport (2:1) (periplasm) | H+ [cytosol] + 2 Chloride [extracellular space] <-> 2 Chloride [cytosol] + H+ [extracellular space] | several | - | - | -
Cobalt transport via ABC system | ATP [cytosol] + H2O [cytosol] + Co2+ [extracellular space] -> ADP [cytosol] + Co2+ [cytosol] + H+ [cytosol] + Phosphate [cytosol] | several | - | (BFC19_RS06305 and WP_080712912.1) or (BFC19_RS06375 and WP_029091512.1 and BFC19_RS06385) | -
COAt | CoA [extracellular space] <-> CoA [cytosol] | several | - | - | -
L-carnitine transport via ABC system | ATP [cytosol] + H2O [cytosol] + L-Carnitine [extracellular space] -> ADP [cytosol] + L-Carnitine [cytosol] + H+ [cytosol] + Phosphate [cytosol] | several | - | WP_029092085.1 and WP_029092086.1 | -
Copper export via ATPase | ATP [cytosol] + Cu2+ [cytosol] + H2O [cytosol] -> ADP [cytosol] + H+ [cytosol] + Phosphate [cytosol] + Cu2+ [extracellular space] | several | 3.6.3.4 | WP_029091662.1 or WP_029091758.1 | -
Cytidine transport in via proton symport | Cytidine [extracellular space] + H+ [extracellular space] -> Cytidine [cytosol] + H+ [cytosol] | several | - | BFC19_RS08500 or BFC19_RS02430 | -
Diacetyl transport out via proton antiport | H+ [extracellular space] + Diacetyl [cytosol] -> H+ [cytosol] + Diacetyl [extracellular space] | several | - | - | -
D-alanine transport via proton symport | D-Alanine [extracellular space] + H+ [extracellular space] <-> D-Alanine [cytosol] + H+ [cytosol] | several | - | WP_029090948.1 | -
Dodecanoate transport via proton symport | Dodecanoate (n-C12:0) [periplasm] + H+ [periplasm] -> Dodecanoate (n-C12:0) [cytosol] + H+ [cytosol] | several | - | - | -
Dextrin transport in via proton symport | H+ [extracellular space] + Dextrin [extracellular space] -> H+ [cytosol] + Dextrin [cytosol] | several | - | - | -
Dipeptide transport via ABC system  cgly | ATP [cytosol] + H2O [cytosol] + Cys-Gly [extracellular space] -> ADP [cytosol] + Cys-Gly [cytosol] + H+ [cytosol] + Phosphate [cytosol] | several | - | opp3b and BFC19_RS08990 and opp3C and WP_051535986.1 | -
D-serine transport via proton symport | H+ [extracellular space] + D-Serine [extracellular space] <-> H+ [cytosol] + D-Serine [cytosol] | several | - | WP_029090948.1 | -
Ethanolamine transport inout via proton symport | Ethanolamine [extracellular space] + H+ [extracellular space] -> Ethanolamine [cytosol] + H+ [cytosol] | several | - | WP_029092026.1 | -
Iron (II) transport via ABC system | ATP [cytosol] + H2O [cytosol] + Fe2+ [extracellular space] -> ADP [cytosol] + Fe2+ [cytosol] + H+ [cytosol] + Phosphate [cytosol] | several | - | WP_029092177.1 | -
Folate transport via proton simport | H+ [extracellular space] + Folate [extracellular space] <-> H+ [cytosol] + Folate [cytosol] | several | - | - | -
Formate transport in via proton symport | Formate [extracellular space] + H+ [extracellular space] -> Formate [cytosol] + H+ [cytosol] | several | - | BFC19_RS08560 | -
D-fructose transport via PEP:Pyr PTS | Phosphoenolpyruvate [cytosol] + D-Fructose [extracellular space] -> D-Fructose 1-phosphate [cytosol] + Pyruvate [cytosol] | several | - | WP_029090706.1 or WP_029092065.1 or (WP_029092064.1 and WP_036027641.1) or (ptsP and BFC19_RS04040 and WP_029090706.1) | -
Fumarate reversible transport via symport | Fumarate [extracellular space] + H+ [extracellular space] <-> Fumarate [cytosol] + H+ [cytosol] | several | - | WP_029091867.1 | -
D-galacturonate transport via proton symport, reversible | D-Galacturonate [extracellular space] + H+ [extracellular space] <-> D-Galacturonate [cytosol] + H+ [cytosol] | several | - | WP_036027601.1 | -
D-glucosamine transport via PEP:Pyr PTS | Phosphoenolpyruvate [cytosol] + D-Glucosamine [extracellular space] -> D-Glucosamine 6-phosphate [cytosol] + Pyruvate [cytosol] | several | - | ptsP and BFC19_RS04040 and WP_029092163.1 | -
D gluconate transport via proton symport | H+ [extracellular space] + D Gluconate [extracellular space] -> H+ [cytosol] + D Gluconate [cytosol] | several | - | BFC19_RS04580 | -
D-gluconate transport via proton symport, reversible | D-Gluconate [extracellular space] + H+ [extracellular space] <-> D-Gluconate [cytosol] + H+ [cytosol] | several | - | BFC19_RS04580 | -
D-glucose transport via PEP:Pyr PTS | Phosphoenolpyruvate [cytosol] + D-Glucose [extracellular space] -> D-Glucose 6-phosphate [cytosol] + Pyruvate [cytosol] | several | - | (BFC19_RS03975 and WP_029092163.1) or (BFC19_RS03975 and BFC19_RS08455 and WP_029092163.1) or (ptsP and BFC19_RS04040 and WP_029092163.1) | -
D-glucuronate transport via proton symport, reversible | D-Glucuronate [extracellular space] + H+ [extracellular space] <-> D-Glucuronate [cytosol] + H+ [cytosol] | several | - | WP_029092079.1 or WP_036027601.1 | -
L-glutamine transport via ABC system | ATP [cytosol] + H2O [cytosol] + L-Glutamine [extracellular space] -> ADP [cytosol] + L-Glutamine [cytosol] + H+ [cytosol] + Phosphate [cytosol] | several | 3.6.3.21 | BFC19_RS00700 and WP_029090942.1 and BFC19_RS00710 and WP_029090944.1 | -
L-glutamate transport via ABC system | ATP [cytosol] + H2O [cytosol] + L-Glutamate [extracellular space] -> ADP [cytosol] + L-Glutamate [cytosol] + H+ [cytosol] + Phosphate [cytosol] | several | 3.6.3.21 | WP_029091615.1 and BFC19_RS10090 | -
L glutamate transport via proton symport  reversible | L-Glutamate [extracellular space] + H+ [extracellular space] <-> L-Glutamate [cytosol] + H+ [cytosol] | several | - | WP_029091867.1 | -
Glucan transport via ATP transporter | ATP [cytosol] + H2O [cytosol] + Beta-1,3/1,4-glucan (Barley, n=6, Glc beta1->3,4 Glc) [extracellular space] -> ADP [cytosol] + H+ [cytosol] + Phosphate [cytosol] + Beta-1,3/1,4-glucan (Barley, n=6, Glc beta1->3,4 Glc) [cytosol] | several | - | - | -
Glucan transport via ATP transporter | ATP [cytosol] + H2O [cytosol] + Beta-1,3/1,4-glucan (Barley, n=4, Glc beta1->3,4 Glc) [extracellular space] -> ADP [cytosol] + H+ [cytosol] + Phosphate [cytosol] + Beta-1,3/1,4-glucan (Barley, n=4, Glc beta1->3,4 Glc) [cytosol] | several | - | - | -
Na+/glutamate symport | L-Glutamate [extracellular space] + Sodium [extracellular space] -> L-Glutamate [cytosol] + Sodium [cytosol] | several | - | BFC19_RS11040 | -
Glycerol 3 phosphate transport in via proton symport | Glycerol 3-phosphate [extracellular space] + H+ [extracellular space] -> Glycerol 3-phosphate [cytosol] + H+ [cytosol] | several | - | WP_036026716.1 | -
Glycine betaine transport via ABC system | ATP [cytosol] + H2O [cytosol] + Glycine betaine [extracellular space] -> ADP [cytosol] + Glycine betaine [cytosol] + H+ [cytosol] + Phosphate [cytosol] | several | - | (WP_029092085.1 and WP_029092086.1) or (BFC19_RS08845 and BFC19_RS08850 and WP_029091724.1) | -
Glycine betaine transport via proton symport, reversible | Glycine betaine [extracellular space] + H+ [extracellular space] <-> Glycine betaine [cytosol] + H+ [cytosol] | several | - | - | -
Glycerol-3-phosphate : phosphate antiporter | Phosphate [cytosol] + Glycerol 3-phosphate [extracellular space] -> Glycerol 3-phosphate [cytosol] + Phosphate [extracellular space] | several | - | WP_036026716.1 | -
Glycerol transport via uniport (facilitated diffusion) | Glycerol [extracellular space] -> Glycerol [cytosol] | several | - | BFC19_RS05740 | -
Hexadecanoate transport via proton symport | H+ [periplasm] + Hexadecanoate (n-C16:0) [periplasm] -> H+ [cytosol] + Hexadecanoate (n-C16:0) [cytosol] | several | - | WP_029090683.1 | -
Mercury transport | Hg2+ [extracellular space] <-> Hg2+ [cytosol] | several | - | WP_029091661.1 | -
Hydroquinone transport inout via proton symport | H+ [extracellular space] + Hydroquinone [extracellular space] <-> H+ [cytosol] + Hydroquinone [cytosol] | several | - | - | -
L isoleucine reversible transport via proton symport | H+ [extracellular space] + L-Isoleucine [extracellular space] <-> H+ [cytosol] + L-Isoleucine [cytosol] | several | - | brnQ or WP_029092298.1 | -
Inosine transport in via proton symport | H+ [extracellular space] + Inosine [extracellular space] -> H+ [cytosol] + Inosine [cytosol] | several | - | BFC19_RS08500 | -
Inositol transport in via proton symport | H+ [extracellular space] + Myo-Inositol [extracellular space] <-> H+ [cytosol] + Myo-Inositol [cytosol] | several | - | WP_029092509.1 | -
Potassium ABC transporter | ATP [cytosol] + H2O [cytosol] + Potassium [extracellular space] -> ADP [cytosol] + H+ [cytosol] + Potassium [cytosol] + Phosphate [cytosol] | several | 3.6.3.12 | WP_029092565.1 and WP_029092566.1 and WP_029092567.1 | -
Lactose transport via PEP:Pyr PTS | Phosphoenolpyruvate [cytosol] + Lactose [extracellular space] -> Pyruvate [cytosol] + Lactose-6-phosphate [cytosol] | several | - | - | -
L leucine reversible transport via proton symport | H+ [extracellular space] + L-Leucine [extracellular space] <-> H+ [cytosol] + L-Leucine [cytosol] | several | - | brnQ or WP_029092298.1 | -
Laminoribiose transport via ABC-transporter | ATP [cytosol] + H2O [cytosol] + Laminaribiose [extracellular space] -> ADP [cytosol] + H+ [cytosol] + Phosphate [cytosol] + Laminaribiose [cytosol] | several | - | - | -
L lysine transport out via proton antiport reversible | L-Lysine [cytosol] + H+ [extracellular space] -> H+ [cytosol] + L-Lysine [extracellular space] | several | - | WP_029091698.1 | -
L malate reversible transport via proton symport | H+ [extracellular space] + L-Malate [extracellular space] <-> H+ [cytosol] + L-Malate [cytosol] | several | - | WP_029091867.1 | -
Maltose transport via ABC system | ATP [cytosol] + H2O [cytosol] + Maltose [extracellular space] -> ADP [cytosol] + H+ [cytosol] + Maltose [cytosol] + Phosphate [cytosol] | several | 3.6.3.19 | WP_029090743.1 and WP_029090745.1 and WP_080712855.1 | -
MALTHPabc | ATP [cytosol] + H2O [cytosol] + Maltoheptaose [extracellular space] -> ADP [cytosol] + H+ [cytosol] + Maltoheptaose [cytosol] + Phosphate [cytosol] | several | - | - | -
D-mannose transport via PEP:Pyr PTS | Phosphoenolpyruvate [cytosol] + D-Mannose [extracellular space] -> D-Mannose 6-phosphate [cytosol] + Pyruvate [cytosol] | several | - | WP_036027259.1 or (ptsP and BFC19_RS04040 and WP_036027259.1) | -
L-methionine transport via ABC system | ATP [cytosol] + H2O [cytosol] + L-Methionine [extracellular space] -> ADP [cytosol] + H+ [cytosol] + L-Methionine [cytosol] + Phosphate [cytosol] | several | - | (BFC19_RS04685 and WP_029090734.1 and BFC19_RS04700) or (WP_029091701.1 and WP_029091702.1 and WP_029091703.1) or (WP_029091099.1 and WP_029091100.1 and WP_029091101.1 and WP_029091103.1 and WP_036027033.1) | -
L methionine S oxide transport via ABC system | ATP [cytosol] + H2O [cytosol] + L Methionine S oxide [extracellular space] -> ADP [cytosol] + H+ [cytosol] + Phosphate [cytosol] + L Methionine S oxide [cytosol] | several | - | (BFC19_RS04685 and WP_029090734.1 and BFC19_RS04700) or (WP_029091099.1 and WP_029091100.1 and WP_029091101.1 and WP_029091103.1 and WP_036027033.1) | -
L methionine R oxide transport via ABC system | ATP [cytosol] + H2O [cytosol] + L methionine R oxide [extracellular space] -> ADP [cytosol] + H+ [cytosol] + Phosphate [cytosol] + L methionine R oxide [cytosol] | several | - | (BFC19_RS04685 and WP_029090734.1 and BFC19_RS04700) or (WP_029091099.1 and WP_029091100.1 and WP_029091101.1 and WP_029091103.1 and WP_036027033.1) | -
Magnesium transport via ABC system | ATP [cytosol] + H2O [cytosol] + Magnesium [extracellular space] -> ADP [cytosol] + H+ [cytosol] + Magnesium [cytosol] + Phosphate [cytosol] | several | 3.6.3.2 | WP_029092363.1 | -
Magnesium transport in/out via permease (no H+) | Magnesium [extracellular space] -> Magnesium [cytosol] | several | - | WP_029091257.1 | -
Mannitol transport via PEP:Pyr PTS | Phosphoenolpyruvate [cytosol] + D-Mannitol [extracellular space] -> D-Mannitol 1-phosphate [cytosol] + Pyruvate [cytosol] | several | - | - | -
Manganese transport in via proton symport | H+ [extracellular space] + Mn2+ [extracellular space] -> H+ [cytosol] + Mn2+ [cytosol] | several | - | WP_029091425.1 | -
Octadecanoate transport via proton symport | H+ [periplasm] + Octadecanoate (n-C18:0) [periplasm] -> H+ [cytosol] + Octadecanoate (n-C18:0) [cytosol] | several | - | - | -
Octadecenoate transport via proton symport | H+ [periplasm] + Octadecenoate (n-C18:1) [periplasm] -> H+ [cytosol] + Octadecenoate (n-C18:1) [cytosol] | several | - | - | -
Pdima translocase | Phthiocerol dimycocerosate A (Mtb) [cytosol] -> Phthiocerol dimycocerosate A (Mtb) [extracellular space] | several | - | - | -
Phosphate transport via ABC system | ATP [cytosol] + H2O [cytosol] + Phosphate [extracellular space] -> ADP [cytosol] + H+ [cytosol] + 2 Phosphate [cytosol] | several | 3.6.3.27 | pstB or (pstB and pstA and WP_029090844.1 and BFC19_RS08920) | -
L-proline transport via ABC system | ATP [cytosol] + H2O [cytosol] + L-Proline [extracellular space] -> ADP [cytosol] + H+ [cytosol] + Phosphate [cytosol] + L-Proline [cytosol] | several | - | WP_029092085.1 and WP_029092086.1 | -
Raffinose transport in via proton symport | H+ [extracellular space] + Raffinose [extracellular space] -> H+ [cytosol] + Raffinose [cytosol] | several | - | - | -
Riboflavin transport in via proton symport | H+ [extracellular space] + Riboflavin [extracellular space] -> H+ [cytosol] + Riboflavin [cytosol] | several | - | WP_029091184.1 | -
Salicin transport via PEP:Pyr PTS | Phosphoenolpyruvate [cytosol] + Salicin [extracellular space] -> Pyruvate [cytosol] + Salicin 6-phosphate [cytosol] | several | - | ptsP and BFC19_RS04040 and WP_029091053.1 | -
L serine reversible transport via proton symport | H+ [extracellular space] + L-Serine [extracellular space] <-> H+ [cytosol] + L-Serine [cytosol] | several | - | WP_029090948.1 | -
Sulfate transport in via proton symport | H+ [extracellular space] + Sulfate [extracellular space] -> H+ [cytosol] + Sulfate [cytosol] | several | - | WP_051457385.1 | -
Spermidine transport via ABC system | ATP [cytosol] + H2O [cytosol] + Spermidine [extracellular space] -> ADP [cytosol] + H+ [cytosol] + Phosphate [cytosol] + Spermidine [cytosol] | several | 3.6.3.31 | WP_029090692.1 and WP_029090693.1 and WP_029090694.1 and BFC19_RS04465 | -
Sulfur diffusion | Sulfur [extracellular space] <-> Sulfur [cytosol] | several | - | none (spontaneous) | -
Sucrose transport via PEP:Pyr PTS | Phosphoenolpyruvate [cytosol] + Sucrose [extracellular space] -> Pyruvate [cytosol] + Sucrose 6-phosphate [cytosol] | several | - | BFC19_RS04620 or (ptsP and BFC19_RS04040 and WP_029091502.1) | -
Thymidine transport in via proton symport | H+ [extracellular space] + Thymidine [extracellular space] -> H+ [cytosol] + Thymidine [cytosol] | several | - | BFC19_RS08500 or BFC19_RS02430 | -
Thymine transport inout via proton symport | H+ [extracellular space] + Thymine [extracellular space] <-> H+ [cytosol] + Thymine [cytosol] | several | - | - | -
Trehalose transport via PEP:Pyr PTS | Phosphoenolpyruvate [cytosol] + Trehalose [extracellular space] -> Pyruvate [cytosol] + Alpha,alpha'-Trehalose 6-phosphate [cytosol] | several | 2.7.1.69 | WP_029090816.1 or (ptsP and BFC19_RS04040 and WP_029090816.1) | -
Tetradecanoate transport via proton symport | H+ [periplasm] + Tetradecanoate (n-C14:0) [periplasm] -> H+ [cytosol] + Tetradecanoate (n-C14:0) [cytosol] | several | - | - | -
Uracil transport in via proton symport | H+ [extracellular space] + Uracil [extracellular space] -> H+ [cytosol] + Uracil [cytosol] | several | - | WP_029092452.1 | -
Urate permease | H+ [extracellular space] + Urate [extracellular space] <-> H+ [cytosol] + Urate [cytosol] | several | - | WP_029091123.1 | -
L valine reversible transport via proton symport | H+ [extracellular space] + L-Valine [extracellular space] <-> H+ [cytosol] + L-Valine [cytosol] | several | - | brnQ or WP_029092298.1 | -
Xanthine transport in via proton symport | H+ [extracellular space] + Xanthine [extracellular space] -> H+ [cytosol] + Xanthine [cytosol] | several | - | WP_029091123.1 | -
Zinc transport via ABC system | ATP [cytosol] + H2O [cytosol] + Zinc [extracellular space] -> ADP [cytosol] + H+ [cytosol] + Phosphate [cytosol] + Zinc [cytosol] | several | 3.6.3.5 | WP_029091468.1 and BFC19_RS05560 and BFC19_RS05555 | -
D-ribose transport via ABC system | ATP [cytosol] + H2O [cytosol] + D-Ribose [extracellular space] -> ADP [cytosol] + H+ [cytosol] + Phosphate [cytosol] + D-Ribose [cytosol] | several | 3.6.3.17 | WP_029092280.1 and rbsC and BFC19_RS11005 and WP_029092283.1 | -
D ribose transport out via ABC system | ATP [cytosol] + H2O [cytosol] + D-Ribose [cytosol] -> ADP [cytosol] + H+ [cytosol] + Phosphate [cytosol] + D-Ribose [extracellular space] | several | - | WP_029092280.1 and rbsC and BFC19_RS11005 and WP_029092283.1 | -